Nucleotide metabolism - Chlamydia trachomatis L2b/LST
KEGG pathway ctrl01232
Organism: Chlamydia trachomatis L2b/LST (Prokaryotes > Bacteria > Chlamydiota > Chlamydia)
Derived from the reference map by orthology, which does not show that the pathway is active here.
Class: Pathway map

Deoxyribonucleotide biosynthesis, ADP/GDP/CDP/UDP => dATP/dGTP/dCTP/dUTP (module M00053, complete in this genome):
1. ADP => dADP. dADP + Thioredoxin disulfide + H2O <=> Thioredoxin + ADP (R02017, EC 1.17.4.1). Catalysed by ribonucleoside-diphosphate reductase alpha chain: L2BLST_00880; ribonucleoside-diphosphate reductase beta chain: L2BLST_00881.
2. dADP <=> dATP. ATP + dADP <=> ADP + dATP (R01137, EC 2.7.4.6). Catalysed by nucleoside-diphosphate kinase: L2BLST_00525.
3. New starting compound: GDP => dGDP. dGDP + Thioredoxin disulfide + H2O <=> GDP + Thioredoxin (R02019, EC 1.17.4.1). Catalysed by ribonucleoside-diphosphate reductase alpha chain: L2BLST_00880; ribonucleoside-diphosphate reductase beta chain: L2BLST_00881.
4. dGDP <=> dGTP. ATP + dGDP <=> ADP + dGTP (R01857, EC 2.7.4.6). Catalysed by nucleoside-diphosphate kinase: L2BLST_00525.
5. New starting compound: CDP => dCDP. dCDP + Thioredoxin disulfide + H2O <=> Thioredoxin + CDP (R02024, EC 1.17.4.1). Catalysed by ribonucleoside-diphosphate reductase alpha chain: L2BLST_00880; ribonucleoside-diphosphate reductase beta chain: L2BLST_00881.
6. dCDP <=> dCTP. ATP + dCDP <=> ADP + dCTP (R02326, EC 2.7.4.6). Catalysed by nucleoside-diphosphate kinase: L2BLST_00525.
7. New starting compound: UDP <=> dUDP. dUDP + Thioredoxin disulfide + H2O <=> Thioredoxin + UDP (R02018, EC 1.17.4.1). Catalysed by ribonucleoside-diphosphate reductase alpha chain: L2BLST_00880; ribonucleoside-diphosphate reductase beta chain: L2BLST_00881.
8. dUDP <=> dUTP. ATP + dUDP <=> ADP + dUTP (R02331, EC 2.7.4.6). Catalysed by nucleoside-diphosphate kinase: L2BLST_00525.

Pyrimidine ribonucleotide biosynthesis, UMP => UDP/UTP,CDP/CTP (module M00052, complete in this genome):
1. UMP <=> UDP. ATP + UMP <=> ADP + UDP (R00158, EC 2.7.4.22). Catalysed by uridylate kinase: L2BLST_00715.
2. UDP <=> UTP. ATP + UDP <=> ADP + UTP (R00156, EC 2.7.4.6). Catalysed by nucleoside-diphosphate kinase: L2BLST_00525.
3. UTP => CTP. ATP + UTP + Ammonia <=> ADP + Orthophosphate + CTP (R00571, EC 6.3.4.2). Catalysed by CTP synthase: L2BLST_00184. Alternatively: ATP + UTP + L-Glutamine + H2O <=> ADP + Orthophosphate + CTP + L-Glutamate (R00573, EC 6.3.4.2). Catalysed by CTP synthase: L2BLST_00184.
4. CTP <=> CDP. ATP + CDP <=> ADP + CTP (R00570, EC 2.7.4.6). Catalysed by nucleoside-diphosphate kinase: L2BLST_00525.

Pyrimidine deoxyribonucleotide biosynthesis, UDP => dTTP (module M00938, partly present):
1. UDP <=> dUDP. Reaction R02018 (L2BLST_00880, L2BLST_00881), as in step 7 of module M00053.
2. dUDP <=> dUTP. Reaction R02331 (L2BLST_00525), as in step 8 of module M00053.
3. dUTP => dUMP. dUTP + H2O <=> dUMP + Diphosphate (R02100, EC 3.6.1.23). Catalysed by dUTP diphosphatase: L2BLST_00297.
4. dUMP => dTMP. Reaction R02101 or R06613. No gene is listed for this step.
5. dTMP => dTDP. ATP + dTMP <=> ADP + dTDP (R02094, EC 2.7.4.9). Catalysed by dTMP kinase: L2BLST_00189.
6. dTDP <=> dTTP. ATP + dTDP <=> ADP + dTTP (R02093, EC 2.7.4.6). Catalysed by nucleoside-diphosphate kinase: L2BLST_00525.

Adenine ribonucleotide degradation, AMP => Urate (module M00958, partly present):
1. AMP => IMP. Reaction R00181. No gene is listed for this step.
2. IMP => Inosine. IMP + H2O <=> Inosine + Orthophosphate (R01126, EC 3.1.3.5). Catalysed by 5'/3'-nucleotidase: L2BLST_00221.
3. From the substrate of step 1: AMP => Adenosine. AMP + H2O <=> Adenosine + Orthophosphate (R00183, EC 3.1.3.5). Catalysed by 5'/3'-nucleotidase: L2BLST_00221.
4. Adenosine => Inosine. Adenosine + H2O <=> Inosine + Ammonia (R01560, EC 3.5.4.4). Catalysed by purine-nucleoside/S-methyl-5'-thioadenosine phosphorylase / adenosine deaminase: L2BLST_00058.
5. Inosine <=> Hypoxanthine. Inosine + Orthophosphate <=> Hypoxanthine + alpha-D-Ribose 1-phosphate (R01863, EC 2.4.2.1). Catalysed by purine-nucleoside/S-methyl-5'-thioadenosine phosphorylase / adenosine deaminase: L2BLST_00058.
6. Hypoxanthine => Xanthine. Reaction R01768 or R01769. No gene is listed for this step.
7. Xanthine => Urate. Reaction R02103 or R02107. No gene is listed for this step.

Adenine ribonucleotide biosynthesis, IMP => ADP,ATP (module M00049, partly present):
1. IMP => N6-(1,2-Dicarboxyethyl)-AMP. Reaction R01135. No gene is listed for this step.
2. N6-(1,2-Dicarboxyethyl)-AMP => AMP. Reaction R01083. No gene is listed for this step.
3. AMP <=> ADP. ATP + AMP <=> 2 ADP (R00127, EC 2.7.4.3). Catalysed by adenylate kinase: L2BLST_00130.
4. ADP <=> ATP. ATP + NDP <=> ADP + Nucleoside triphosphate (R00331, EC 2.7.4.6). Catalysed by nucleoside-diphosphate kinase: L2BLST_00525.

Guanine ribonucleotide biosynthesis, IMP => GDP,GTP (module M00050, partly present):
1. IMP => Xanthosine 5'-phosphate. Reaction R01130. No gene is listed for this step.
2. Xanthosine 5'-phosphate => GMP. Reaction R01230 or R01231. No gene is listed for this step.
3. GMP <=> GDP. ATP + GMP <=> ADP + GDP (R00332, EC 2.7.4.8). Catalysed by guanylate kinase: L2BLST_00032.
4. GDP <=> GTP. ATP + GDP <=> ADP + GTP (R00330, EC 2.7.4.6). Catalysed by nucleoside-diphosphate kinase: L2BLST_00525.

Guanine ribonucleotide degradation, GMP => Urate (module M00959, partly present):
1. GMP => Guanosine. GMP + H2O <=> Guanosine + Orthophosphate (R01227, EC 3.1.3.5). Catalysed by 5'/3'-nucleotidase: L2BLST_00221.
2. Guanosine <=> Guanine. Guanosine + Orthophosphate <=> Guanine + alpha-D-Ribose 1-phosphate (R02147, EC 2.4.2.1). Catalysed by purine-nucleoside/S-methyl-5'-thioadenosine phosphorylase / adenosine deaminase: L2BLST_00058.
3. Guanine => Xanthine. Reaction R01676. No gene is listed for this step.
4. Xanthine => Urate. Reaction R02103 or R02107. No gene is listed for this step.

Further reactions:
AMP => Adenine. AMP + H2O <=> Adenine + D-Ribose 5-phosphate (R00182, EC 3.2.2.4). Catalysed by AMP nucleosidase: L2BLST_00798.
dGMP => Deoxyguanosine. dGMP + H2O <=> Deoxyguanosine + Orthophosphate (R01968, EC 3.1.3.5). Catalysed by 5'/3'-nucleotidase: L2BLST_00221.
dGMP <=> dGDP. ATP + dGMP <=> ADP + dGDP (R02090, EC 2.7.4.8). Catalysed by guanylate kinase: L2BLST_00032.
UMP => Uridine. UMP + H2O <=> Uridine + Orthophosphate (R00963, EC 3.1.3.5). Catalysed by 5'/3'-nucleotidase: L2BLST_00221.
CMP => Cytidine. CMP + H2O <=> Cytidine + Orthophosphate (R00511, EC 3.1.3.5). Catalysed by 5'/3'-nucleotidase: L2BLST_00221.
CMP <=> CDP. ATP + CMP <=> ADP + CDP (R00512, EC 2.7.4.25). Catalysed by CMP/dCMP kinase: L2BLST_00471.
dUMP => dUDP. ATP + dUMP <=> ADP + dUDP (R02098, EC 2.7.4.9). Catalysed by dTMP kinase: L2BLST_00189.
dUMP => Deoxyuridine. dUMP + H2O <=> Deoxyuridine + Orthophosphate (R02102, EC 3.1.3.5). Catalysed by 5'/3'-nucleotidase: L2BLST_00221.
dCMP => Deoxycytidine. dCMP + H2O <=> Deoxycytidine + Orthophosphate (R01664, EC 3.1.3.5). Catalysed by 5'/3'-nucleotidase: L2BLST_00221.
dCMP <=> dCDP. ATP + dCMP <=> ADP + dCDP (R01665, EC 2.7.4.25). Catalysed by CMP/dCMP kinase: L2BLST_00471.
dCTP => dUTP. dCTP + H2O <=> dUTP + Ammonia (R02325, EC 3.5.4.13). Catalysed by dCTP deaminase: L2BLST_00041.
dTMP => Thymidine. dTMP + H2O <=> Thymidine + Orthophosphate (R01569, EC 3.1.3.5). Catalysed by 5'/3'-nucleotidase: L2BLST_00221.
dTTP => dTMP. dTTP + H2O <=> dTMP + Diphosphate (R11323, EC 3.6.1.-). Catalysed by nucleoside triphosphate pyrophosphatase: L2BLST_00360.
Adenosine <=> Adenine. Adenosine + Orthophosphate <=> Adenine + alpha-D-Ribose 1-phosphate (R01561, EC 2.4.2.1). Catalysed by purine-nucleoside/S-methyl-5'-thioadenosine phosphorylase / adenosine deaminase: L2BLST_00058.
Xanthosine 5'-phosphate => Xanthosine. Xanthosine 5'-phosphate + H2O <=> Xanthosine + Orthophosphate (R02719, EC 3.1.3.5). Catalysed by 5'/3'-nucleotidase: L2BLST_00221.
UTP => UMP. UTP + H2O <=> UMP + Diphosphate (R00662, EC 3.6.1.-). Catalysed by nucleoside triphosphate pyrophosphatase: L2BLST_00360.
CTP => CMP. CTP + H2O <=> CMP + Diphosphate (R00515, EC 3.6.1.-). Catalysed by nucleoside triphosphate pyrophosphatase: L2BLST_00360.
XTP => Xanthosine 5'-phosphate. XTP + H2O <=> Xanthosine 5'-phosphate + Diphosphate (R02720, EC 3.6.1.66). Catalysed by XTP/dITP diphosphohydrolase: L2BLST_00635.
dIDP <=> dITP. ATP + dIDP <=> ADP + dITP (R03530, EC 2.7.4.6). Catalysed by nucleoside-diphosphate kinase: L2BLST_00525.
dITP => 2'-Deoxyinosine 5'-phosphate. dITP + H2O <=> 2'-Deoxyinosine 5'-phosphate + Diphosphate (R03531, EC 3.6.1.66). Catalysed by XTP/dITP diphosphohydrolase: L2BLST_00635.
2'-Deoxyinosine 5'-phosphate => Deoxyinosine. 2'-Deoxyinosine 5'-phosphate + H2O <=> Deoxyinosine + Orthophosphate (R12958, EC 3.1.3.5). Catalysed by 5'/3'-nucleotidase: L2BLST_00221.
IDP <=> ITP. ATP + IDP <=> ADP + ITP (R00722, EC 2.7.4.6). Catalysed by nucleoside-diphosphate kinase: L2BLST_00525.
dAMP <=> dADP. ATP + dAMP <=> ADP + dADP (R01547, EC 2.7.4.3). Catalysed by adenylate kinase: L2BLST_00130.
dAMP => Deoxyadenosine. dAMP + H2O <=> Deoxyadenosine + Orthophosphate (R02088, EC 3.1.3.5). Catalysed by 5'/3'-nucleotidase: L2BLST_00221.

Modules complete in this genome:
Pyrimidine ribonucleotide biosynthesis, UMP => UDP/UTP,CDP/CTP (M00052)
Deoxyribonucleotide biosynthesis, ADP/GDP/CDP/UDP => dATP/dGTP/dCTP/dUTP (M00053)
